communityA_1313290_3_modelXA_1000569_4_model (LuisSoares/MMinte): Reactions with no subsystem (part 4 of 12)
Organism: Erysipelothrix rhusiopathiae SY1027
1714 reactions and 1170 genes.

422. anteisopentadecanoyl CDPdiacylglycerol sn glycerol 3 phosphate 3 phosphatidyltransferase (modelA_rxn10263_c0)
   Glycerol 3 phosphate + CDP 1 2 dianteisopentadecanoylglycerol <-> CMP + Dianteisopentadecanoylphosphatidylglycerophosphate  (cytosol_0)
   Genes: RefSeq.1313290.3.CP005079.CDS.202007.202600.fwd or (fig|1313290.3.peg.212)

423. anteisopentadecanoyl Phosphatidylglycerophosphate phosphohydrolase (modelA_rxn10269_c0)
   H2O + Dianteisopentadecanoylphosphatidylglycerophosphate -> Phosphate + H + Dianteisopentadecanoylphosphatidylglycerol  (cytosol_0)
   Genes: RefSeq_._1313290_._3_._CP005079_._CDS_._630441_._630929_._rev

424. CTP N methylethanolamine phosphate cytidylyltransferase (modelA_rxn02421_c0)
   CTP + N Methylethanolamine phosphate <-> PPi + CDP N methylethanolamine  (cytosol_0)
   Genes: (fig|1313290.3.peg.1260) or (fig|1313290.3.peg.428) or RefSeq.1313290.3.CP005079.CDS.1196929.1197567.rev or (fig|1313290.3.peg.429)

425. UTP ammonia ligase ADP forming (modelA_rxn00410_c0)
   ATP + NH3 + UTP <-> ADP + Phosphate + CTP + 2 H  (cytosol_0)
   Genes: fig|1313290.3.peg.1303

426. CTP 3 deoxy D manno octulosonate cytidylyltransferase (modelA_rxn02405_c0)
   CTP + KDO -> PPi + H + CMP KDO  (cytosol_0)
   Genes: (fig|1313290.3.peg.195) or RefSeq.1313290.3.CP005079.CDS.184803.185570.fwd

427. CTP 2 C Methyl D erythritol 4 phosphate cytidylyltransferase (modelA_rxn03907_c0)
   CTP + 2 C methyl D erythritol4 phosphate <-> PPi + 4 cytidine5 diphospho 2 C methyl D erythritol  (cytosol_0)
   Genes: (fig|1313290.3.peg.1260) or (fig|1313290.3.peg.428) or RefSeq.1313290.3.CP005079.CDS.1196929.1197567.rev or (fig|1313290.3.peg.429)

428. ATP 4 Cytidine 5 diphospho 2 C methyl D erythritol 2 phosphotransferase (modelA_rxn03908_c0)
   ATP + 4 cytidine5 diphospho 2 C methyl D erythritol <-> ADP + H + 2 phospho 4 cytidine5 diphospho 2 C methyl D erythritol  (cytosol_0)
   Genes: RefSeq.1313290.3.CP005079.CDS.1258271.1259113.rev or (fig|1313290.3.peg.1328)

429. CTP sn glycerol 3 phosphate cytidylyltransferase (modelA_rxn00621_c0)
   CTP + Glycerol 3 phosphate <-> PPi + CDPglycerol  (cytosol_0)
   Genes: RefSeq.1313290.3.CP005079.CDS.1042185.1042577.rev or (fig|1313290.3.peg.1100)

430. isohexadecanoyl lipoteichoic acid synthesis n24 linked unsubstituted (modelA_rxn10297_c0)
   24 CDPglycerol + Diglucosyl 1 2 diisohexadecanoylglycerol <-> 24 CMP + 24 H + Isohexadecanoyllipoteichoic acid n24 linked unsubstituted  (cytosol_0)
   Genes: RefSeq.1313290.3.CP005079.CDS.18800.19945.fwd or (fig|1313290.3.peg.21) or RefSeq.1313290.3.CP005079.CDS.1042647.1043831.rev or (fig|1313290.3.peg.1101)

431. isoheptadecanoyl lipoteichoic acid synthesis n24 linked unsubstituted (modelA_rxn10292_c0)
   24 CDPglycerol + Diglucosyl 1 2 diisoheptadecanoylglycerol <-> 24 CMP + 24 H + Isoheptadecanoyllipoteichoic acid n24 linked unsubstituted  (cytosol_0)
   Genes: RefSeq.1313290.3.CP005079.CDS.18800.19945.fwd or (fig|1313290.3.peg.21) or RefSeq.1313290.3.CP005079.CDS.1042647.1043831.rev or (fig|1313290.3.peg.1101)

432. isoheptadecanoyl lipoteichoic acid synthesis n24 linked glucose substituted (modelA_rxn10301_c0)
   24 UDP glucose + Isoheptadecanoyllipoteichoic acid n24 linked unsubstituted -> 24 UDP + Isoheptadecanoyllipoteichoic acid n24 linked glucose substituted  (cytosol_0)
   Genes: unknown gene

433. stearoyl lipoteichoic acid synthesis n24 linked unsubstituted (modelA_rxn10291_c0)
   24 CDPglycerol + Diglucosyl 1 2 distearoylglycerol <-> 24 CMP + 24 H + Stearoyllipoteichoic acid n24 linked unsubstituted  (cytosol_0)
   Genes: RefSeq.1313290.3.CP005079.CDS.18800.19945.fwd or (fig|1313290.3.peg.21) or RefSeq.1313290.3.CP005079.CDS.1042647.1043831.rev or (fig|1313290.3.peg.1101)

434. stearoyl lipoteichoic acid synthesis n24 linked glucose substituted (modelA_rxn10300_c0)
   24 UDP glucose + Stearoyllipoteichoic acid n24 linked unsubstituted -> 24 UDP + Stearoyllipoteichoic acid n24 linked glucose substituted  (cytosol_0)
   Genes: unknown gene

435. isotetradecanoyl lipoteichoic acid synthesis n24 linked unsubstituted (modelA_rxn10294_c0)
   24 CDPglycerol + Diglucosyl 1 2 diisotetradecanoylglycerol <-> 24 CMP + 24 H + Isotetradecanoyllipoteichoic acid n24 linked unsubstituted  (cytosol_0)
   Genes: RefSeq.1313290.3.CP005079.CDS.18800.19945.fwd or (fig|1313290.3.peg.21) or RefSeq.1313290.3.CP005079.CDS.1042647.1043831.rev or (fig|1313290.3.peg.1101)

436. anteisopentadecanoyl lipoteichoic acid synthesis n24 linked unsubstituted (modelA_rxn10296_c0)
   24 CDPglycerol + Diglucosyl 1 2 dianteisopentadecanoylglycerol <-> 24 CMP + 24 H + Anteisopentadecanoyllipoteichoic acid n24 linked unsubstituted  (cytosol_0)
   Genes: RefSeq.1313290.3.CP005079.CDS.18800.19945.fwd or (fig|1313290.3.peg.21) or RefSeq.1313290.3.CP005079.CDS.1042647.1043831.rev or (fig|1313290.3.peg.1101)

437. anteisoheptadecanoyl lipoteichoic acid synthesis n24 linked unsubstituted (modelA_rxn10293_c0)
   24 CDPglycerol + Diglucosyl 1 2 dianteisoheptadecanoylglycerol <-> 24 CMP + 24 H + Anteisoheptadecanoyllipoteichoic acid n24 linked unsubstituted  (cytosol_0)
   Genes: RefSeq.1313290.3.CP005079.CDS.18800.19945.fwd or (fig|1313290.3.peg.21) or RefSeq.1313290.3.CP005079.CDS.1042647.1043831.rev or (fig|1313290.3.peg.1101)

438. anteisoheptadecanoyl lipoteichoic acid synthesis n24 linked glucose substituted (modelA_rxn10302_c0)
   24 UDP glucose + Anteisoheptadecanoyllipoteichoic acid n24 linked unsubstituted -> 24 UDP + Anteisoheptadecanoyllipoteichoic acid n24 linked glucose substituted  (cytosol_0)
   Genes: unknown gene

439. isopentadecanoyl lipoteichoic acid synthesis n24 linked unsubstituted (modelA_rxn10295_c0)
   24 CDPglycerol + Diglucosyl 1 2 diisopentadecanoylglycerol <-> 24 CMP + 24 H + Isopentadecanoyllipoteichoic acid n24 linked unsubstituted  (cytosol_0)
   Genes: RefSeq.1313290.3.CP005079.CDS.18800.19945.fwd or (fig|1313290.3.peg.21) or RefSeq.1313290.3.CP005079.CDS.1042647.1043831.rev or (fig|1313290.3.peg.1101)

440. myristoyl lipoteichoic acid synthesis n24 linked unsubstituted (modelA_rxn10290_c0)
   24 CDPglycerol + Diglucosyl 1 2 dimyristoylglycerol <-> 24 CMP + 24 H + Myristoyllipoteichoic acid n24 linked unsubstituted  (cytosol_0)
   Genes: RefSeq.1313290.3.CP005079.CDS.18800.19945.fwd or (fig|1313290.3.peg.21) or RefSeq.1313290.3.CP005079.CDS.1042647.1043831.rev or (fig|1313290.3.peg.1101)

441. palmitoyl lipoteichoic acid synthesis n24 linked unsubstituted (modelA_rxn10289_c0)
   24 CDPglycerol + Diglucosyl 1 2 dipalmitoylglycerol <-> 24 CMP + 24 H + Palmitoyllipoteichoic acid n24 linked unsubstituted  (cytosol_0)
   Genes: RefSeq.1313290.3.CP005079.CDS.18800.19945.fwd or (fig|1313290.3.peg.21) or RefSeq.1313290.3.CP005079.CDS.1042647.1043831.rev or (fig|1313290.3.peg.1101)

442. CDP diacylglycerol synthetase n C18 1 (modelA_rxn08312_c0)
   CTP + 1 2 dioctadec 11 enoyl sn glycerol 3 phosphate <-> PPi + H + CDP 1 2 dioctadec 11 enoylglycerol  (cytosol_0)
   Genes: (fig|1313290.3.peg.195) or RefSeq.1313290.3.CP005079.CDS.184803.185570.fwd

443. Phosphatidylglycerol synthase n C18 1 (modelA_rxn09114_c0)
   Glycerol 3 phosphate + CDP 1 2 dioctadec 11 enoylglycerol <-> CMP + Phosphatidylglycerophosphate dioctadec 11 enoyl  (cytosol_0)
   Genes: RefSeq.1313290.3.CP005079.CDS.202007.202600.fwd or (fig|1313290.3.peg.212)

444. phosphatidylglycerol phosphate phosphatase periplasm n C18 1 (modelA_rxn09107_c0)
   H2O + Phosphatidylglycerophosphate dioctadec 11 enoyl -> Phosphate + H + Phosphatidylglycerol dioctadec 11 enoyl  (cytosol_0)
   Genes: RefSeq_._1313290_._3_._CP005079_._CDS_._630441_._630929_._rev

445. CDP diacylglycerol synthetase n C16 0 (modelA_rxn08309_c0)
   CTP + 1 2 dihexadecanoyl sn glycerol 3 phosphate <-> PPi + H + CDP 1 2 dihexadecanoylglycerol  (cytosol_0)
   Genes: (fig|1313290.3.peg.195) or RefSeq.1313290.3.CP005079.CDS.184803.185570.fwd

446. Phosphatidylglycerol synthase n C16 0 (modelA_rxn09111_c0)
   Glycerol 3 phosphate + CDP 1 2 dihexadecanoylglycerol <-> CMP + Phosphatidylglycerophosphate dihexadecanoyl  (cytosol_0)
   Genes: RefSeq.1313290.3.CP005079.CDS.202007.202600.fwd or (fig|1313290.3.peg.212)

447. phosphatidylglycerol phosphate phosphatase periplasm n C16 0 (modelA_rxn09104_c0)
   H2O + Phosphatidylglycerophosphate dihexadecanoyl -> Phosphate + H + Phosphatidylglycerol dihexadecanoyl  (cytosol_0)
   Genes: RefSeq_._1313290_._3_._CP005079_._CDS_._630441_._630929_._rev

448. isopentadecanoyl phosphatidate cytidylyltransferase (modelA_rxn10223_c0)
   CTP + 1 2 diisopentadecanoyl sn glycerol 3 phosphate <-> PPi + H + CDP 1 2 diisopentadecanoylglycerol  (cytosol_0)
   Genes: (fig|1313290.3.peg.195) or RefSeq.1313290.3.CP005079.CDS.184803.185570.fwd

449. CDP diacylglycerol synthetase n C14 0 (modelA_rxn08307_c0)
   CTP + 1 2 ditetradecanoyl sn glycerol 3 phosphate <-> PPi + H + CDP 1 2 ditetradecanoylglycerol  (cytosol_0)
   Genes: (fig|1313290.3.peg.195) or RefSeq.1313290.3.CP005079.CDS.184803.185570.fwd

450. Phosphatidylglycerol synthase n C14 0 (modelA_rxn09109_c0)
   Glycerol 3 phosphate + CDP 1 2 ditetradecanoylglycerol <-> CMP + Phosphatidylglycerophosphate ditetradecanoyl  (cytosol_0)
   Genes: RefSeq.1313290.3.CP005079.CDS.202007.202600.fwd or (fig|1313290.3.peg.212)

451. phosphatidylglycerol phosphate phosphatase periplasm n C14 0 (modelA_rxn09102_c0)
   H2O + Phosphatidylglycerophosphate ditetradecanoyl -> Phosphate + H + Phosphatidylglycerol ditetradecanoyl  (cytosol_0)
   Genes: RefSeq_._1313290_._3_._CP005079_._CDS_._630441_._630929_._rev

452. L Glutamine amidohydrolase (modelA_rxn00189_c0)
   H2O + L Glutamine -> NH3 + L Glutamate  (cytosol_0)
   Genes: (fig|1313290.3.peg.1479) or (fig|1313290.3.peg.1480)

453. Pyridoxal 5 phosphate synthase (modelA_rxn05144_c0)
   L Glutamine + Glyceraldehyde3 phosphate + D Ribulose5 phosphate -> 3 H2O + Phosphate + Pyridoxal phosphate + L Glutamate + H  (cytosol_0)
   Genes: unknown gene

454. aldehyde dehydrogenase glyoxylate NAD (modelA_rxn05734_c0)
   H2O + NAD + Glyoxalate <-> NADH + 2 H + Oxalate  (cytosol_0)
   Genes: RefSeq.1313290.3.CP005079.CDS.1262299.1263657.rev or (fig|1313290.3.peg.1334)

455. R05465 (modelA_rxn03762_c0)
   L Arginine + Glyceraldehyde3 phosphate <-> Phosphate + H + L N2 2 Carboxyethylarginine  (cytosol_0)
   Genes: RefSeq.1313290.3.CP005079.CDS.1223648.1224916.rev or (fig|1313290.3.peg.1296)

456. 3 aminopropanal NAD oxidoreductase (modelA_rxn00653_c0)
   NADH + 2 H + beta Alanine <-> H2O + NAD + 3 Aminopropanal  (cytosol_0)
   Genes: RefSeq.1313290.3.CP005079.CDS.1262299.1263657.rev or (fig|1313290.3.peg.1334)

457. ATP adenosine 5 phosphotransferase (modelA_rxn00134_c0)
   ATP + Adenosine <-> ADP + AMP + H  (cytosol_0)
   Genes: (fig|1313290.3.peg.594) or RefSeq.1313290.3.CP005079.CDS.578227.578523.rev or (fig|1313290.3.peg.593) or RefSeq.1313290.3.CP005079.CDS.578520.578831.rev

458. S adenosyl L methionine S adenosyl L methionine 3 amino 3 carboxypropyltransferase (modelA_rxn00055_c0)
   3 S Adenosyl L methionine <-> 4 H + 3 5 Methylthioadenosine + Nicotianamine  (cytosol_0)
   Genes: fig|1313290.3.peg.60

459. modelA_rxn03397_c0
   S Adenosyl L methionine + 2 Octaprenyl 6 methoxy 1 4 benzoquinone -> S Adenosyl homocysteine + H + 2 Octaprenyl 3 methyl 6 methoxy 1 4 benzoquinone  (cytosol_0)
   Genes: unknown gene

460. 2 Octaprenyl 3 methyl 6 methoxy 1 4 benzoquinone NADPH2 oxygen oxidoreductase (modelA_rxn04139_c0)
   NADPH + O2 + H + 2 Octaprenyl 3 methyl 6 methoxy 1 4 benzoquinone -> H2O + NADP + 2 Octaprenyl 3 methyl 5 hydroxy 6 methoxy 1 4 benzoquinone  (cytosol_0)
   Genes: unknown gene

461. R05614 (modelA_rxn11946_c0)
   S Adenosyl L methionine + 2 Octaprenyl 3 methyl 5 hydroxy 6 methoxy 1 4 benzoquinone -> S Adenosyl homocysteine + H + Ubiquinone 8  (cytosol_0)
   Genes: unknown gene

462. Spermidine synthase (modelA_rxn13085_c0)
   S Adenosyl L methionine + Putrescine -> CO2 + 5 Methylthioadenosine + Spermidine  (cytosol_0)
   Genes: unknown gene

463. S adenosylmethione 2 demethylmenaquinone methyltransferase (modelA_rxn10094_c0)
   S Adenosyl L methionine + 2 Demethylmenaquinone 8 -> S Adenosyl homocysteine + H + Menaquinone 8  (cytosol_0)
   Genes: unknown gene

464. NADH dehydrogenase menaquinone 8 0 protons (modelA_rxn08971_c0)
   NADH + H + Menaquinone 8 -> NAD + Menaquinol 8  (cytosol_0)
   Genes: fig|1313290.3.peg.516

465. L Lactate dehydrogenase menaquinone (modelA_rxn08793_c0)
   L Lactate + Menaquinone 8 -> Pyruvate + Menaquinol 8  (cytosol_0)
   Genes: RefSeq.1313290.3.CP005079.CDS.1407843.1408784.fwd or (fig|1313290.3.peg.1472)

466. S adenosyl L methionine uroporphyrin III C methyltransferase (modelA_rxn02287_c0)
   2 S Adenosyl L methionine + UroporphyrinogenIII -> 2 S Adenosyl homocysteine + H + Precorrin 2  (cytosol_0)
   Genes: unknown gene

467. S Adenosyl L methionine uroporphyrin III C methyltransferase (modelA_rxn02774_c0)
   NAD + Precorrin 2 -> NADH + 2 H + Sirohydrochlorin  (cytosol_0)
   Genes: unknown gene

468. S Adenosyl L methionine uroporphyrin III C methyltransferase (modelA_rxn02056_c0)
   Sirohydrochlorin + Fe2 -> 2 H + Siroheme  (cytosol_0)
   Genes: unknown gene

469. S adenosyl L methionine 3 all trans octaprenylbenzene 1 2 diol 2 O methyltransferase (modelA_rxn03395_c0)
   S Adenosyl L methionine + 2 Octaprenyl 6 hydroxyphenol -> S Adenosyl homocysteine + H + 2 Octaprenyl 6 methoxyphenol  (cytosol_0)
   Genes: unknown gene

470. 2 octaprenyl 6 methoxyphenol hydroxylase (modelA_rxn12224_c0)
   O2 + 2 Octaprenyl 6 methoxyphenol -> H2O + 2 Octaprenyl 6 methoxy 1 4 benzoquinone  (cytosol_0)
   Genes: unknown gene

471. L leucine NAD oxidoreductase deaminating (modelA_rxn00804_c0)
   H2O + NAD + L Leucine -> NADH + NH3 + H + 4MOP  (cytosol_0)
   Genes: unknown gene

472. 4 methyl 2 oxopentanoate NAD oxidoreductase CoA mehtylpropanoylating (modelA_rxn01207_c0)
   NAD + CoA + 4MOP -> NADH + CO2 + Isovaleryl CoA  (cytosol_0)
   Genes: unknown gene

473. L tyrosine carboxy lyase tyramine forming (modelA_rxn00529_c0)
   H + L Tyrosine -> CO2 + Tyramine  (cytosol_0)
   Genes: RefSeq_._1313290_._3_._CP005079_._CDS_._1118479_._1119903_._fwd

474. L tyrosine phenol lyase deaminating pyruvate forming (modelA_rxn00521_c0)
   H2O + L Tyrosine -> NH3 + Pyruvate + Phenol  (cytosol_0)
   Genes: unknown gene

475. 4 hydroxybenzoate carboxy lyase phenol forming (modelA_rxn00921_c0)
   CO2 + Phenol -> H + 4 Hydroxybenzoate  (cytosol_0)
   Genes: unknown gene

476. all trans octaprenyl diphosphate 4 hydroxybenzoate 3 octaprenyltransferase (modelA_rxn03893_c0)
   4 Hydroxybenzoate + Farnesylfarnesylgeraniol -> PPi + H + 3 Octaprenyl 4 hydroxybenzoate  (cytosol_0)
   Genes: unknown gene

477. 3 octaprenyl 4 hydroxybenzoate carboxy lyase (modelA_rxn03393_c0)
   H + 3 Octaprenyl 4 hydroxybenzoate -> CO2 + 2 Octaprenylphenol  (cytosol_0)
   Genes: unknown gene

478. 2 octaprenylphenol hydroxylase (modelA_rxn12225_c0)
   O2 + 2 2 Octaprenylphenol -> 2 2 Octaprenyl 6 hydroxyphenol  (cytosol_0)
   Genes: unknown gene

479. Prephenate NADP oxidoreductasedecarboxylating (modelA_rxn01269_c0)
   NADPH + CO2 + p hydroxyphenylpyruvate -> NADP + Prephenate  (cytosol_0)
   Genes: unknown gene

480. Chorismate pyruvatemutase (modelA_rxn01256_c0)
   Prephenate -> Chorismate  (cytosol_0)
   Genes: unknown gene

481. chorismate hydroxymutase (modelA_rxn01258_c0)
   Chorismate -> Isochorismate  (cytosol_0)
   Genes: unknown gene

482. menaquinone biosynthesis protein related (modelA_rxn04675_c0)
   2 Oxoglutarate + H + Isochorismate -> CO2 + Pyruvate + SHCHC  (cytosol_0)
   Genes: unknown gene

483. 1R 6R 6 hydroxy 2 succinylcyclohexa 2 4 diene 1 carboxylate hydrolyase 2 succinylbenzoate forming (modelA_rxn02832_c0)
   SHCHC -> H2O + Succinylbenzoate  (cytosol_0)
   Genes: unknown gene

484. O Succinylbenzoate CoA ligase AMP forming (modelA_rxn02831_c0)
   ATP + CoA + Succinylbenzoate -> PPi + AMP + H + Succinylbenzoyl CoA  (cytosol_0)
   Genes: unknown gene

485. O Succinylbenzoyl CoA 1 4 dihydroxy 2 naphthoate lyase (modelA_rxn02898_c0)
   Succinylbenzoyl CoA -> CoA + 1 4 Dihydroxy 2 naphthoate  (cytosol_0)
   Genes: unknown gene

486. 1 4 dihydroxy 2 naphthoate octaprenyltransferase (modelA_rxn08333_c0)
   1 4 Dihydroxy 2 naphthoate + Farnesylfarnesylgeraniol -> CO2 + PPi + 2 Demethylmenaquinol 8  (cytosol_0)
   Genes: unknown gene

487. quinone reductase (modelA_rxn08976_c0)
   NADH + H + 2 Demethylmenaquinone 8 <-> NAD + 2 Demethylmenaquinol 8  (cytosol_0)
   Genes: fig|1313290.3.peg.516

488. D glucosamine 6 phosphate aminohydrolase ketol isomerizing (modelA_rxn00552_c0)
   H2O + D Glucosamine phosphate -> NH3 + D fructose 6 phosphate  (cytosol_0)
   Genes: RefSeq.1313290.3.CP005079.CDS.770536.771258.fwd or (fig|1313290.3.peg.818)

489. D mannose 6 phosphate aldose ketose isomerase (modelA_rxn00559_c0)
   D mannose 6 phosphate <-> D fructose 6 phosphate  (cytosol_0)
   Genes: RefSeq.1313290.3.CP005079.CDS.1583772.1584734.fwd or (fig|1313290.3.peg.1643)

490. D glucose 6 phosphate aldose ketose isomerase (modelA_rxn00558_c0)
   D glucose 6 phosphate <-> D fructose 6 phosphate  (cytosol_0)
   Genes: (fig|1313290.3.peg.1487) or RefSeq.1313290.3.CP005079.CDS.1423657.1425267.fwd

491. beta D fructose 2 6 bisphosphate 2 phosphohydrolase (modelA_rxn00550_c0)
   H2O + D Fructose 2 6 bisphosphate <-> Phosphate + 2 H + D fructose 6 phosphate  (cytosol_0)
   Genes: RefSeq.1313290.3.CP005079.CDS.711910.714171.rev or RefSeq.1313290.3.CP005079.CDS.9885.11408.rev or (fig|1313290.3.peg.746)

492. D Glucosamine 1 phosphate 1 6 phosphomutase (modelA_rxn01485_c0)
   D Glucosamine1 phosphate <-> D Glucosamine phosphate  (cytosol_0)
   Genes: RefSeq.1313290.3.CP005079.CDS.1444953.1446275.fwd or (fig|1313290.3.peg.1509)

493. ATP beta D glucose 6 phosphotransferase (modelA_rxn01169_c0)
   ATP + beta D Glucose <-> ADP + H + beta D Glucose 6 phosphate  (cytosol_0)
   Genes: RefSeq_._1313290_._3_._CP005079_._CDS_._572776_._573690_._rev or RefSeq_._1313290_._3_._CP005079_._CDS_._1582831_._1583724_._fwd

494. beta D Glucose 6 phosphate NADP 1 oxoreductase (modelA_rxn01975_c0)
   NADP + beta D Glucose 6 phosphate <-> NADPH + H + 6 phospho D glucono 1 5 lactone  (cytosol_0)
   Genes: (fig|1313290.3.peg.46) or RefSeq.1313290.3.CP005079.CDS.44742.46169.rev

495. 6 Phospho D glucono 1 5 lactone lactonohydrolase (modelA_rxn01476_c0)
   H2O + 6 phospho D glucono 1 5 lactone -> H + 6 Phospho D gluconate  (cytosol_0)
   Genes: (fig|1313290.3.peg.1799) or RefSeq.1313290.3.CP005079.CDS.1728456.1729418.rev

496. RXN 3341c (modelA_rxn11040_c0)
   NAD + 6 Phospho D gluconate <-> NADH + CO2 + D Ribulose5 phosphate  (cytosol_0)
   Genes: fig|1313290.3.peg.47

497. 6 phospho D gluconate NADP 2 oxidoreductase decarboxylating (modelA_rxn01115_c0)
   NADP + 6 Phospho D gluconate -> NADPH + CO2 + D Ribulose5 phosphate  (cytosol_0)
   Genes: fig|1313290.3.peg.47

498. D glucose 6 phosphate NADP 1 oxidoreductase (modelA_rxn00604_c0)
   NADP + D glucose 6 phosphate <-> NADPH + H + 6 phospho D glucono 1 5 lactone  (cytosol_0)
   Genes: (fig|1313290.3.peg.46) or RefSeq.1313290.3.CP005079.CDS.44742.46169.rev

499. alpha D Glucose 1 phosphate 1 6 phosphomutase (modelA_rxn00704_c0)
   Glucose 1 phosphate <-> D glucose 6 phosphate  (cytosol_0)
   Genes: RefSeq_._1313290_._3_._CP005079_._CDS_._1183848_._1185515_._rev

500. beta glucosidase (modelA_rxn09979_c0)
   H2O + beta Methylglucoside <-> D Glucose + Methanol  (cytosol_0)
   Genes: RefSeq.1313290.3.CP005079.CDS.1580561.1581952.fwd or (fig|1313290.3.peg.1640)

501. D glucose 1 epimerase (modelA_rxn01171_c0)
   D Glucose <-> beta D Glucose  (cytosol_0)
   Genes: RefSeq.1313290.3.CP005079.CDS.651485.652468.rev or (fig|1313290.3.peg.675)

502. 3 Ketolactose galactohydrolase (modelA_rxn03273_c0)
   H2O + 3 Ketolactose <-> beta D Glucose + 3 Keto beta D galactose  (cytosol_0)
   Genes: (fig|1313290.3.peg.340) or RefSeq.1313290.3.CP005079.CDS.334689.340964.fwd

503. beta D Galactosyl 1 4 beta D glucosylceramide galactohydrolase (modelA_rxn11567_c0)
   H2O + LacCer <-> Galactose + Glucocerebroside  (cytosol_0)
   Genes: (fig|1313290.3.peg.340) or RefSeq.1313290.3.CP005079.CDS.334689.340964.fwd

504. Gal beta1 3GalNAc beta1 4Gal beta1 4Glc beta1 1Cer galactohydrolase (modelA_rxn03462_c0)
   H2O + GA1 <-> Galactose + GA2  (cytosol_0)
   Genes: (fig|1313290.3.peg.340) or RefSeq.1313290.3.CP005079.CDS.334689.340964.fwd

505. ATP D galactose 1 phosphotransferase (modelA_rxn00808_c0)
   ATP + Galactose <-> ADP + H + D Galactose 1 phosphate  (cytosol_0)
   Genes: (fig|1313290.3.peg.676) or (fig|1313290.3.peg.677)

506. D Galactosyl N acetyl D galactosaminyl N acetylneuraminyl D galactosyl D glucosylceramide galactohydrolase (modelA_rxn11612_c0)
   H2O + GM1 <-> Galactose + GM2  (cytosol_0)
   Genes: (fig|1313290.3.peg.340) or RefSeq.1313290.3.CP005079.CDS.334689.340964.fwd

507. R04634 (modelA_rxn06752_c0)
   H2O + GM2 <-> Neu5Ac + GA2  (cytosol_0)
   Genes: RefSeq.1313290.3.CP005079.CDS.1580561.1581952.fwd or (fig|1313290.3.peg.1640)

508. Acylneuraminyl hydrolase (modelA_rxn02821_c0)
   Neu5Ac + Cerebroside <-> H2O + GM4  (cytosol_0)
   Genes: RefSeq.1313290.3.CP005079.CDS.1580561.1581952.fwd or (fig|1313290.3.peg.1640)

509. R03491 (modelA_rxn06394_c0)
   Neu5Ac + LacCer <-> H2O + GM3  (cytosol_0)
   Genes: RefSeq.1313290.3.CP005079.CDS.1580561.1581952.fwd or (fig|1313290.3.peg.1640)

510. CMP N acetylneuraminate alpha N acetylneuraminyl 2 3 beta D galactoside alpha 2 8 N acetylneuraminyltransferase (modelA_rxn06735_c0)
   CMP N acetylneuraminate + GM3 <-> CMP + H + GD3  (cytosol_0)
   Genes: fig|1313290.3.peg.453

511. R05117 (modelA_rxn03467_c0)
   H2O + GT1b <-> Neu5Ac + GD1b  (cytosol_0)
   Genes: RefSeq.1313290.3.CP005079.CDS.1580561.1581952.fwd or (fig|1313290.3.peg.1640)

512. R04650 (modelA_rxn06760_c0)
   Neu5Ac + GM1 <-> H2O + GD1a  (cytosol_0)
   Genes: RefSeq.1313290.3.CP005079.CDS.1580561.1581952.fwd or (fig|1313290.3.peg.1640)

513. R04661 (modelA_rxn03185_c0)
   CMP N acetylneuraminate + GD1a <-> CMP + H + GT1b  (cytosol_0)
   Genes: fig|1313290.3.peg.453

514. Acylneuraminyl hydrolase (modelA_rxn03465_c0)
   Neu5Ac + GT1b <-> H2O + GQ1  (cytosol_0)
   Genes: RefSeq.1313290.3.CP005079.CDS.1580561.1581952.fwd or (fig|1313290.3.peg.1640)

515. R05113 (modelA_rxn03463_c0)
   CMP N acetylneuraminate + GT1a <-> CMP + H + GQ1  (cytosol_0)
   Genes: fig|1313290.3.peg.453

516. R04649 (modelA_rxn06759_c0)
   CMP N acetylneuraminate + GM1 <-> CMP + H + GD1b  (cytosol_0)
   Genes: fig|1313290.3.peg.453

517. R04632 (modelA_rxn06750_c0)
   CMP N acetylneuraminate + GM2 <-> CMP + H + GD2  (cytosol_0)
   Genes: fig|1313290.3.peg.453

518. R06099 (modelA_rxn02409_c0)
   H2O + LacCer <-> beta D Galactose + Glucocerebroside  (cytosol_0)
   Genes: (fig|1313290.3.peg.340) or RefSeq.1313290.3.CP005079.CDS.334689.340964.fwd

519. 3 phospho D glycerate 1 2 phosphomutase (modelA_rxn01216_c0)
   H + 1 3 Bisphospho D glycerate <-> DPG  (cytosol_0)
   Genes: fig|1313290.3.peg.1246

520. D erythrose 4 phosphate NAD oxidoreductase (modelA_rxn01331_c0)
   H2O + NAD + D Erythrose4 phosphate -> NADH + 2 H + 4 Phosphoerythronate  (cytosol_0)
   Genes: fig|1313290.3.peg.1198

521. Lysophospholipase L1 2 acylglycerophosphotidate n C16 0 periplasm (modelA_rxn08799_c0)
   H2O + 1 hexadecanoyl sn glycerol 3 phosphate <-> 2 H + Glycerol 3 phosphate + Palmitate  (cytosol_0)
   Genes: RefSeq.1313290.3.CP005079.CDS.1477822.1478649.fwd or (fig|1313290.3.peg.1542) or RefSeq.1313290.3.CP005079.CDS.1031249.1032103.rev or (fig|1313290.3.peg.1090) or RefSeq.1313290.3.CP005079.CDS.779614.780420.rev or (fig|1313290.3.peg.828)

522. Lysophospholipase L2 2 acylglycerophosphotidate n C18 0 (modelA_rxn08822_c0)
   H2O + 2 octadecanoyl sn glycerol 3 phosphate <-> 2 H + Glycerol 3 phosphate + ocdca  (cytosol_0)
   Genes: RefSeq.1313290.3.CP005079.CDS.1477822.1478649.fwd or (fig|1313290.3.peg.1542) or RefSeq.1313290.3.CP005079.CDS.1031249.1032103.rev or (fig|1313290.3.peg.1090) or RefSeq.1313290.3.CP005079.CDS.779614.780420.rev or (fig|1313290.3.peg.828)

523. Lysophospholipase L1 2 acylglycerophosphotidate n C18 0 periplasm (modelA_rxn08801_c0)
   H2O + 1 octadecanoyl sn glycerol 3 phosphate <-> H + Glycerol 3 phosphate + ocdca  (cytosol_0)
   Genes: RefSeq.1313290.3.CP005079.CDS.1477822.1478649.fwd or (fig|1313290.3.peg.1542) or RefSeq.1313290.3.CP005079.CDS.1031249.1032103.rev or (fig|1313290.3.peg.1090) or RefSeq.1313290.3.CP005079.CDS.779614.780420.rev or (fig|1313290.3.peg.828)

524. Lysophospholipase L2 2 acylglycerophosphotidate n C16 1 (modelA_rxn08821_c0)
   H2O + 2 hexadec 9 enoyl sn glycerol 3 phosphate <-> 2 H + Glycerol 3 phosphate + hexadecenoate  (cytosol_0)
   Genes: RefSeq.1313290.3.CP005079.CDS.1477822.1478649.fwd or (fig|1313290.3.peg.1542) or RefSeq.1313290.3.CP005079.CDS.1031249.1032103.rev or (fig|1313290.3.peg.1090) or RefSeq.1313290.3.CP005079.CDS.779614.780420.rev or (fig|1313290.3.peg.828)

525. Lysophospholipase L2 2 acylglycerophosphotidate n C16 0 (modelA_rxn08820_c0)
   H2O + 2 hexadecanoyl sn glycerol 3 phosphate <-> 2 H + Glycerol 3 phosphate + Palmitate  (cytosol_0)
   Genes: RefSeq.1313290.3.CP005079.CDS.1477822.1478649.fwd or (fig|1313290.3.peg.1542) or RefSeq.1313290.3.CP005079.CDS.1031249.1032103.rev or (fig|1313290.3.peg.1090) or RefSeq.1313290.3.CP005079.CDS.779614.780420.rev or (fig|1313290.3.peg.828)

526. Glycerophosphodiester glycerophosphohydrolase (modelA_rxn00622_c0)
   H2O + Glycerophosphodiester <-> Alcohol + H + Glycerol 3 phosphate  (cytosol_0)
   Genes: RefSeq_._1313290_._3_._CP005079_._CDS_._1505998_._1506447_._rev

527. sn Glycero 3 phosphoethanolamine glycerophosphohydrolase (modelA_rxn01073_c0)
   H2O + Glycerophosphoethanolamine <-> H + Glycerol 3 phosphate + Aminoethanol  (cytosol_0)
   Genes: ((fig|1313290.3.peg.1564) or (fig|1313290.3.peg.1565)) or RefSeq.1313290.3.CP005079.CDS.1505998.1506447.rev

528. Lysophospholipase L2 2 acylglycerophosphotidate n C14 0 (modelA_rxn08818_c0)
   H2O + 2 tetradecanoyl sn glycerol 3 phosphate <-> 2 H + Glycerol 3 phosphate + Myristic acid  (cytosol_0)
   Genes: RefSeq.1313290.3.CP005079.CDS.1477822.1478649.fwd or (fig|1313290.3.peg.1542) or RefSeq.1313290.3.CP005079.CDS.1031249.1032103.rev or (fig|1313290.3.peg.1090) or RefSeq.1313290.3.CP005079.CDS.779614.780420.rev or (fig|1313290.3.peg.828)

529. Lysophospholipase L1 2 acylglycerophosphotidate n C16 1 periplasm (modelA_rxn08800_c0)
   H2O + 1 hexadec 9 enoyl sn glycerol 3 phosphate <-> 2 H + Glycerol 3 phosphate + hexadecenoate  (cytosol_0)
   Genes: RefSeq.1313290.3.CP005079.CDS.1477822.1478649.fwd or (fig|1313290.3.peg.1542) or RefSeq.1313290.3.CP005079.CDS.1031249.1032103.rev or (fig|1313290.3.peg.1090) or RefSeq.1313290.3.CP005079.CDS.779614.780420.rev or (fig|1313290.3.peg.828)

530. Lysophospholipase L1 2 acylglycerophosphotidate n C14 0 periplasm (modelA_rxn08797_c0)
   H2O + 1 tetradecanoyl sn glycerol 3 phosphate <-> H + Glycerol 3 phosphate + Myristic acid  (cytosol_0)
   Genes: RefSeq.1313290.3.CP005079.CDS.1477822.1478649.fwd or (fig|1313290.3.peg.1542) or RefSeq.1313290.3.CP005079.CDS.1031249.1032103.rev or (fig|1313290.3.peg.1090) or RefSeq.1313290.3.CP005079.CDS.779614.780420.rev or (fig|1313290.3.peg.828)

531. Lysophospholipase L2 2 acylglycerophosphoethanolamine n C14 0 (modelA_rxn08839_c0)
   H2O + 2 Acyl sn glycero 3 phosphoethanolamine tetradecanoyl <-> H + Glycerophosphoethanolamine + Myristic acid  (cytosol_0)
   Genes: RefSeq.1313290.3.CP005079.CDS.1477822.1478649.fwd or (fig|1313290.3.peg.1542) or RefSeq.1313290.3.CP005079.CDS.1031249.1032103.rev or (fig|1313290.3.peg.1090) or RefSeq.1313290.3.CP005079.CDS.779614.780420.rev or (fig|1313290.3.peg.828)

532. Lysophospholipase L1 2 acylglycerophosphoethanolamine n C16 1 periplasm (modelA_rxn08807_c0)
   H2O + 1 Acyl sn glycero 3 phosphoethanolamine hexadec 9 enoyl <-> H + Glycerophosphoethanolamine + hexadecenoate  (cytosol_0)
   Genes: RefSeq.1313290.3.CP005079.CDS.1477822.1478649.fwd or (fig|1313290.3.peg.1542) or RefSeq.1313290.3.CP005079.CDS.1031249.1032103.rev or (fig|1313290.3.peg.1090) or RefSeq.1313290.3.CP005079.CDS.779614.780420.rev or (fig|1313290.3.peg.828)

533. Lysophospholipase L2 2 acylglycerophosphoethanolamine n C12 0 (modelA_rxn08838_c0)
   H2O + 2 Acyl sn glycero 3 phosphoethanolamine dodecanoyl <-> H + Glycerophosphoethanolamine + ddca  (cytosol_0)
   Genes: RefSeq.1313290.3.CP005079.CDS.1477822.1478649.fwd or (fig|1313290.3.peg.1542) or RefSeq.1313290.3.CP005079.CDS.1031249.1032103.rev or (fig|1313290.3.peg.1090) or RefSeq.1313290.3.CP005079.CDS.779614.780420.rev or (fig|1313290.3.peg.828)

534. Lysophospholipase L1 2 acylglycerophosphoethanolamine n C18 1 periplasm (modelA_rxn08809_c0)
   H2O + L 2 Lysophosphatidylethanolamine <-> H + Glycerophosphoethanolamine + octadecenoate  (cytosol_0)
   Genes: RefSeq.1313290.3.CP005079.CDS.1477822.1478649.fwd or (fig|1313290.3.peg.1542) or RefSeq.1313290.3.CP005079.CDS.1031249.1032103.rev or (fig|1313290.3.peg.1090) or RefSeq.1313290.3.CP005079.CDS.779614.780420.rev or (fig|1313290.3.peg.828)

535. Lysophospholipase L2 2 acylglycerophosphoethanolamine n C16 0 (modelA_rxn08841_c0)
   H2O + 2 Acyl sn glycero 3 phosphoethanolamine n C16 0 <-> H + Palmitate + Glycerophosphoethanolamine  (cytosol_0)
   Genes: RefSeq.1313290.3.CP005079.CDS.1477822.1478649.fwd or (fig|1313290.3.peg.1542) or RefSeq.1313290.3.CP005079.CDS.1031249.1032103.rev or (fig|1313290.3.peg.1090) or RefSeq.1313290.3.CP005079.CDS.779614.780420.rev or (fig|1313290.3.peg.828)

536. Lysophospholipase L1 2 acylglycerophosphoglycerol n C16 0 periplasm (modelA_rxn08813_c0)
   H2O + 1 Acyl sn glycero 3 phosphoglycerol hexadecanoyl <-> H + Palmitate + Glycerophosphoglycerol  (cytosol_0)
   Genes: RefSeq.1313290.3.CP005079.CDS.1477822.1478649.fwd or (fig|1313290.3.peg.1542) or RefSeq.1313290.3.CP005079.CDS.1031249.1032103.rev or (fig|1313290.3.peg.1090) or RefSeq.1313290.3.CP005079.CDS.779614.780420.rev or (fig|1313290.3.peg.828)

537. Palmitate CoA ligase AMP forming (modelA_rxn00947_c0)
   ATP + CoA + Palmitate -> PPi + AMP + H + Palmitoyl CoA  (cytosol_0)
   Genes: fig|1313290.3.peg.1604

538. Palmitoyl CoA retinol O acyltransferase (modelA_rxn01701_c0)
   Palmitoyl CoA + Retinol <-> CoA + Retinol palmitate  (cytosol_0)
   Genes: RefSeq.1313290.3.CP005079.CDS.1530849.1531829.rev or (fig|1313290.3.peg.1595)

539. Palmitoyl CoA retinol O acyltransferase (modelA_rxn11892_c0)
   Palmitoyl CoA + 11 cis Retinol <-> CoA + 11 cis Retinyl palmitate  (cytosol_0)
   Genes: RefSeq.1313290.3.CP005079.CDS.1530849.1531829.rev or (fig|1313290.3.peg.1595)

540. Lysophospholipase L2 2 acylglycerophosphoglycerol n C16 0 (modelA_rxn08848_c0)
   H2O + 2 Acyl sn glycero 3 phosphoglycerol hexadecanoyl <-> H + Palmitate + Glycerophosphoglycerol  (cytosol_0)
   Genes: RefSeq.1313290.3.CP005079.CDS.1477822.1478649.fwd or (fig|1313290.3.peg.1542) or RefSeq.1313290.3.CP005079.CDS.1031249.1032103.rev or (fig|1313290.3.peg.1090) or RefSeq.1313290.3.CP005079.CDS.779614.780420.rev or (fig|1313290.3.peg.828)

541. Lysophospholipase L1 2 acylglycerophosphoethanolamine n C16 0 periplasm (modelA_rxn08806_c0)
   H2O + 1 Acyl sn glycero 3 phosphoethanolamine hexadecanoyl <-> H + Palmitate + Glycerophosphoethanolamine  (cytosol_0)
   Genes: RefSeq.1313290.3.CP005079.CDS.1477822.1478649.fwd or (fig|1313290.3.peg.1542) or RefSeq.1313290.3.CP005079.CDS.1031249.1032103.rev or (fig|1313290.3.peg.1090) or RefSeq.1313290.3.CP005079.CDS.779614.780420.rev or (fig|1313290.3.peg.828)

542. Lysophospholipase L2 2 acylglycerophosphoethanolamine n C18 1 (modelA_rxn08844_c0)
   H2O + 2 Acyl sn glycero 3 phosphoethanolamine octadec 11 enoyl <-> H + Glycerophosphoethanolamine + octadecenoate  (cytosol_0)
   Genes: RefSeq.1313290.3.CP005079.CDS.1477822.1478649.fwd or (fig|1313290.3.peg.1542) or RefSeq.1313290.3.CP005079.CDS.1031249.1032103.rev or (fig|1313290.3.peg.1090) or RefSeq.1313290.3.CP005079.CDS.779614.780420.rev or (fig|1313290.3.peg.828)

543. Lysophospholipase L2 2 acylglycerophosphoethanolamine n C18 0 (modelA_rxn08843_c0)
   H2O + 2 Acyl sn glycero 3 phosphoethanolamine n C18 0 <-> H + Glycerophosphoethanolamine + ocdca  (cytosol_0)
   Genes: RefSeq.1313290.3.CP005079.CDS.1477822.1478649.fwd or (fig|1313290.3.peg.1542) or RefSeq.1313290.3.CP005079.CDS.1031249.1032103.rev or (fig|1313290.3.peg.1090) or RefSeq.1313290.3.CP005079.CDS.779614.780420.rev or (fig|1313290.3.peg.828)

544. Lysophospholipase L1 2 acylglycerophosphoethanolamine n C14 0 periplasm (modelA_rxn08804_c0)
   H2O + 1 Acyl sn glycero 3 phosphoethanolamine tetradecanoyl <-> H + Glycerophosphoethanolamine + Myristic acid  (cytosol_0)
   Genes: RefSeq.1313290.3.CP005079.CDS.1477822.1478649.fwd or (fig|1313290.3.peg.1542) or RefSeq.1313290.3.CP005079.CDS.1031249.1032103.rev or (fig|1313290.3.peg.1090) or RefSeq.1313290.3.CP005079.CDS.779614.780420.rev or (fig|1313290.3.peg.828)

545. Lysophospholipase L1 2 acylglycerophosphoethanolamine n C12 0 periplasm (modelA_rxn08803_c0)
   H2O + 1 Acyl sn glycero 3 phosphoethanolamine dodecanoyl <-> H + Glycerophosphoethanolamine + ddca  (cytosol_0)
   Genes: RefSeq.1313290.3.CP005079.CDS.1477822.1478649.fwd or (fig|1313290.3.peg.1542) or RefSeq.1313290.3.CP005079.CDS.1031249.1032103.rev or (fig|1313290.3.peg.1090) or RefSeq.1313290.3.CP005079.CDS.779614.780420.rev or (fig|1313290.3.peg.828)

546. Lysophospholipase L1 2 acylglycerophosphoethanolamine n C14 1 periplasm (modelA_rxn08805_c0)
   H2O + 1 Acyl sn glycero 3 phosphoethanolamine tetradec 7 enoyl <-> H + Glycerophosphoethanolamine + tetradecenoate  (cytosol_0)
   Genes: RefSeq.1313290.3.CP005079.CDS.1477822.1478649.fwd or (fig|1313290.3.peg.1542) or RefSeq.1313290.3.CP005079.CDS.1031249.1032103.rev or (fig|1313290.3.peg.1090) or RefSeq.1313290.3.CP005079.CDS.779614.780420.rev or (fig|1313290.3.peg.828)

547. Lysophospholipase L2 2 acylglycerophosphoethanolamine n C16 1 (modelA_rxn08842_c0)
   H2O + 2 Acyl sn glycero 3 phosphoethanolamine hexadec 9 enoyl <-> H + Glycerophosphoethanolamine + hexadecenoate  (cytosol_0)
   Genes: RefSeq.1313290.3.CP005079.CDS.1477822.1478649.fwd or (fig|1313290.3.peg.1542) or RefSeq.1313290.3.CP005079.CDS.1031249.1032103.rev or (fig|1313290.3.peg.1090) or RefSeq.1313290.3.CP005079.CDS.779614.780420.rev or (fig|1313290.3.peg.828)

548. Lysophospholipase L1 2 acylglycerophosphoglycerol n C16 1 periplasm (modelA_rxn08814_c0)
   H2O + 1 Acyl sn glycero 3 phosphoglycerol hexadec 9 enoyl <-> H + Glycerophosphoglycerol + hexadecenoate  (cytosol_0)
   Genes: RefSeq.1313290.3.CP005079.CDS.1477822.1478649.fwd or (fig|1313290.3.peg.1542) or RefSeq.1313290.3.CP005079.CDS.1031249.1032103.rev or (fig|1313290.3.peg.1090) or RefSeq.1313290.3.CP005079.CDS.779614.780420.rev or (fig|1313290.3.peg.828)

549. Glycerophosphodiester phosphodiesterase (modelA_rxn08669_c0)
   H2O + Glycerophosphoglycerol -> H + Glycerol 3 phosphate + Glycerol  (cytosol_0)
   Genes: (fig|1313290.3.peg.1564) or (fig|1313290.3.peg.1565)

550. Lysophospholipase L2 2 acylglycerophosphoglycerol n C12 0 (modelA_rxn08845_c0)
   H2O + 2 Acyl sn glycero 3 phosphoglycerol dodecanoyl <-> H + ddca + Glycerophosphoglycerol  (cytosol_0)
   Genes: RefSeq.1313290.3.CP005079.CDS.1477822.1478649.fwd or (fig|1313290.3.peg.1542) or RefSeq.1313290.3.CP005079.CDS.1031249.1032103.rev or (fig|1313290.3.peg.1090) or RefSeq.1313290.3.CP005079.CDS.779614.780420.rev or (fig|1313290.3.peg.828)